gluconeogenesis in an organism or community that the file does not name
Subsystem of PlantCoreMetabolism v2.1.0 (corihart/Thesis_code), a genome-scale metabolic model of an organism or community that the file does not name. It holds 23 reactions.

reaction | equation | compartment | EC | gene rule | PMID
F16ALDOLASE-RXN:Fructose-bisphosphate aldolase | FRUCTOSE-16-DIPHOSPHATE + 0.12 H+ ⇌ DIHYDROXY-ACETONE-PHOSPHATE + Glyceraldehyde3-phosphate | plastid | 4.1.2.13 | - | -
GAPOXNPHOSPHN-RXN:Glyceraldehyde 3-phosphate dehydrogenase (phosphorylating) | NAD + Glyceraldehyde3-phosphate + Pi ⇌ 1,3-Bisphospho-D-glycerate + NADH + H+ | plastid | 1.2.1.12 | - | -
PHOSGLYPHOS-RXN:Phosphoglycerate kinase | 3-Phosphoglycerate + ATP ⇌ 1,3-Bisphospho-D-glycerate + ADP | plastid | 2.7.2.3 | - | -
F16ALDOLASE-RXN:Fructose-bisphosphate aldolase | FRUCTOSE-16-DIPHOSPHATE ⇌ Glyceraldehyde3-phosphate + DIHYDROXY-ACETONE-PHOSPHATE | cytoplasm | 4.1.2.13 | - | -
GAPOXNPHOSPHN-RXN:Glyceraldehyde 3-phosphate dehydrogenase (phosphorylating) | Glyceraldehyde3-phosphate + NAD + Pi ⇌ 1,3-Bisphospho-D-glycerate + NADH + 1.11 H+ | cytoplasm | 1.2.1.12 | - | -
PHOSGLYPHOS-RXN:Phosphoglycerate kinase | 3-Phosphoglycerate + ATP + 0.16 H+ ⇌ 1,3-Bisphospho-D-glycerate + ADP | cytoplasm | 2.7.2.3 | - | -
3PGAREARR-RXN:Phosphoglycerate mutase | 3-Phosphoglycerate ⇌ 2-PG | plastid | 5.4.2.1 | - | -
2PGADEHYDRAT-RXN:Phosphopyruvate hydratase | 2-PG → H2O + PHOSPHO-ENOL-PYRUVATE | plastid | 4.2.1.11 | - | - Closed in the default model.
F16BDEPHOS-RXN:Fructose-bisphosphatase | H2O + FRUCTOSE-16-DIPHOSPHATE + 0.11 H+ → FRUCTOSE-6P + Pi | cytoplasm | 3.1.3.11 | - | -
PGLUCISOM-RXN:Glucose-6-phosphate isomerase | GLC-6-P ⇌ FRUCTOSE-6P | cytoplasm | 5.3.1.9 | - | -
F16BDEPHOS-RXN:Fructose-bisphosphatase | H2O + FRUCTOSE-16-DIPHOSPHATE + 0.12 H+ → Pi + FRUCTOSE-6P | plastid | 3.1.3.11 | - | -
PGLUCISOM-RXN:Glucose-6-phosphate isomerase | GLC-6-P ⇌ FRUCTOSE-6P | plastid | 5.3.1.9 | - | -
3PGAREARR-RXN:Phosphoglycerate mutase | 3-Phosphoglycerate ⇌ 2-PG | cytoplasm | 5.4.2.1 | - | -
2PGADEHYDRAT-RXN:Phosphopyruvate hydratase | 2-PG ⇌ H2O + PHOSPHO-ENOL-PYRUVATE | cytoplasm | 4.2.1.11 | - | -
PEPCARBOX-RXN:Phosphoenolpyruvate carboxylase | H2CO3 + PHOSPHO-ENOL-PYRUVATE + 0.11 H+ → OXALACETIC_ACID + Pi | cytoplasm | 4.1.1.31 | - | -
PEPCARBOXYKIN-RXN:Phosphoenolpyruvate carboxykinase (ATP) | OXALACETIC_ACID + ATP + 0.16 H+ → PHOSPHO-ENOL-PYRUVATE + CARBON-DIOXIDE + ADP | cytoplasm | 4.1.1.49 | - | -
MALATE-DEH-RXN:Malate dehydrogenase | L-Malate + NAD ⇌ OXALACETIC_ACID + NADH + H+ | cytoplasm | 1.1.1.37 | - | -
MALIC-NADP-RXN:Malate dehydrogenase (oxaloacetate decarboxylating) (NADP+) | L-Malate + NADP → Pyruvate + CARBON-DIOXIDE + NADPH | plastid | 1.1.1.40 | - | -
MALIC-NADP-RXN:Malate dehydrogenase (oxaloacetate decarboxylating) (NADP+) | L-Malate + NADP → CARBON-DIOXIDE + NADPH + Pyruvate | cytoplasm | 1.1.1.40 | - | -
MALATE-DEH-RXN:Malate dehydrogenase | NAD + L-Malate ⇌ NADH + OXALACETIC_ACID + H+ | plastid | 1.1.1.37 | - | -
MALATE-DEH-RXN:Malate dehydrogenase | L-Malate + NAD ⇌ NADH + OXALACETIC_ACID + H+ | mitochondrion | 1.1.1.37 | - | -
MALATE-DEH-RXN:Malate dehydrogenase | L-Malate + NAD ⇌ OXALACETIC_ACID + NADH + H+ | peroxisome | 1.1.1.37 | - | -
MALIC-NAD-RXN:Malate dehydrogenase (oxaloacetate decarboxylating) | NAD + L-Malate → CARBON-DIOXIDE + Pyruvate + NADH | mitochondrion | 1.1.1.38 | - | -